One subsystem of blankName (saracardoso/Metabolic_Models), a genome-scale metabolic model of Homo sapiens: 4034 reactions and 586 genes (part 20 of 22).

- ascorbate [extracellular] + Na+ [extracellular] → ascorbate [cytosol] + Na+ [cytosol]. MAR05021, encoded by SLC23A2 or SLC23A1. PMID 14977409. MetaNetX MNXR96049. Closed in the default model.
- ascorbate [cytosol] → ascorbate [extracellular]. MAR08618, no gene assigned. MetaNetX MNXR96048. Closed in the default model.
- ascorbate [extracellular] + 2 Na+ [extracellular] → ascorbate [cytosol] + 2 Na+ [cytosol]. MAR06275, encoded by SLC23A2 or SLC23A1. PMID 12845532. MetaNetX MNXR96050. Closed in the default model.
- ascorbate [extracellular] + ATP [cytosol] + H2O [cytosol] + 2 Na+ [extracellular] → ADP [cytosol] + ascorbate [cytosol] + H+ [cytosol] + 2 Na+ [cytosol] + Pi [cytosol]. Transport of L-Ascorbate by Svct1 Or Svct2 Transporter, encoded by SLC23A2 or SLC23A1. PMID 18094143, 11396616, 17222174. MetaNetX MNXR96046. Closed in the default model.
- uridine [cytosol] ⇌ uridine [extracellular]. MAR05035, encoded by SLC29A1 or SLC29A2. PMID 12838422, 12006583, 14747464, 16595656, 17187757, 17279066, 7479738. MetaNetX MNXR105165.
- Na+ [extracellular] + uridine [extracellular] → Na+ [cytosol] + uridine [cytosol]. MAR06351, encoded by SLC28A2 or SLC28A1. PMID 12856181, 10772724. MetaNetX MNXR105167. Closed in the default model.
- uridine [cytosol] ⇌ uridine [mitochondria]. MAR07719, encoded by SLC29A1. MetaNetX MNXR105165.
- uridine [cytosol] → uridine [nucleus]. MAR08862, no gene assigned. MetaNetX MNXR105165. Closed in the default model.
- uridine [cytosol] → uridine [lysosome]. MAR07718, encoded by SLC29A3. MetaNetX MNXR105165. Closed in the default model.
- 2 Na+ [extracellular] + uridine [extracellular] → 2 Na+ [cytosol] + uridine [cytosol]. MAR06358, encoded by SLC28A3. PMID 12856181. MetaNetX MNXR105168. Closed in the default model.
- H+ [extracellular] + uridine [extracellular] → H+ [cytosol] + uridine [cytosol]. Uridine Transport in via Proton Symport Reversible, encoded by SLC28A3. Rhea 29954, 29951; MetaNetX MNXR105166. Closed in the default model.
- deoxyadenosine [extracellular] + Na+ [extracellular] → deoxyadenosine [cytosol] + Na+ [cytosol]. MAR05039, encoded by SLC28A1. PMID 12856181, 10772724. MetaNetX MNXR105433. Closed in the default model.
- deoxyadenosine [cytosol] ⇌ deoxyadenosine [extracellular]. MAR06367, encoded by SLC29A1 or SLC29A2. PMID 12838422, 12006583, 14747464, 16595656, 17187757, 17279066, 7479738. MetaNetX MNXR97081.
- deoxyadenosine [extracellular] + 2 Na+ [extracellular] → deoxyadenosine [cytosol] + 2 Na+ [cytosol]. MAR06363, encoded by SLC28A3. PMID 12856181. Closed in the default model.
- deoxycytidine [extracellular] + Na+ [extracellular] → deoxycytidine [cytosol] + Na+ [cytosol]. MAR05040, encoded by SLC28A1. PMID 12856181, 10772724. MetaNetX MNXR105434. Closed in the default model.
- deoxycytidine [cytosol] ⇌ deoxycytidine [extracellular]. MAR06368, encoded by SLC29A1 or SLC29A2. PMID 12838422, 12006583, 14747464, 16595656, 17187757, 17279066, 7479738. MetaNetX MNXR97208.
- deoxycytidine [extracellular] + 2 Na+ [extracellular] → deoxycytidine [cytosol] + 2 Na+ [cytosol]. MAR06364, encoded by SLC28A3. PMID 12856181. Closed in the default model.
- deoxycytidine [cytosol] ⇌ deoxycytidine [mitochondria]. MAR08475, encoded by SLC29A1 or SLC29A2. PMID 12838422, 12006583, 14747464, 16595656, 17187757, 17279066, 7479738.
- deoxycytidine [cytosol] ⇌ deoxycytidine [nucleus]. MAR08476, encoded by SLC29A1 or SLC29A2. PMID 12838422, 12006583, 14747464, 16595656, 17187757, 17279066, 7479738.
- deoxyguanosine [extracellular] + Na+ [extracellular] → deoxyguanosine [cytosol] + Na+ [cytosol]. MAR05041, encoded by SLC28A2. PMID 12856181, 10772724. MetaNetX MNXR105435.
- deoxyguanosine [cytosol] ⇌ deoxyguanosine [extracellular]. MAR06366, encoded by SLC29A1 or SLC29A2. PMID 12838422, 12006583, 14747464, 16595656, 17187757, 17279066, 7479738. MetaNetX MNXR97324.
- deoxyguanosine [extracellular] + 2 Na+ [extracellular] → deoxyguanosine [cytosol] + 2 Na+ [cytosol]. MAR06359, encoded by SLC28A3. PMID 12856181. Closed in the default model.
- deoxyguanosine [cytosol] → deoxyguanosine [mitochondria]. MAR04997, encoded by SLC29A1 or SLC29A2. PMID 12006583, 16595656, 17187757, 3566277. MetaNetX MNXR97324.
- ATP [cytosol] + H2O [cytosol] + S-glutathionyl-2-4-dinitrobenzene [cytosol] → ADP [cytosol] + H+ [cytosol] + Pi [cytosol] + S-glutathionyl-2-4-dinitrobenzene [extracellular]. MAR05444, encoded by ABCC5. MetaNetX MNXR105502.
- ATP [cytosol] + H2O [cytosol] + S-glutathionyl-ethacrynic acid [cytosol] → ADP [cytosol] + H+ [cytosol] + Pi [cytosol] + S-glutathionyl-ethacrynic acid [extracellular]. MAR05445, encoded by ABCC5. MetaNetX MNXR105503.
- Fe2+ [extracellular] + H+ [extracellular] → Fe2+ [cytosol] + H+ [cytosol]. MAR05987, encoded by SLC11A1 or SLC11A2 or SLC40A1. PMID 14530970. Rhea 29581, 29579; MetaNetX MNXR99505.
- Fe2+ [cytosol] → Fe2+ [extracellular]. MAR09197, encoded by SLC40A1. Rhea 28487, 28486.
- Fe2+ [cytosol] → Fe2+ [mitochondria]. MAR05420, encoded by SLC25A37 or SLC25A28. MetaNetX MNXR99501.
- Fe2+ [cytosol] + H+ [inner mitochondria] → Fe2+ [mitochondria] + H+ [mitochondria]. Transport of Iron (Fe2+), Mitochondrial, no gene assigned. PMID 10383398, 12755454. MetaNetX MNXR99501. Closed in the default model.
- H+ [extracellular] + zinc [extracellular] → H+ [cytosol] + zinc [cytosol]. MAR05989, encoded by SLC7A6 or SLC39A14 or SLC11A2 or SLC39A8 or SLC39A5 or SLC39A6 or SLC39A3 or SLC39A1 or SLC39A4 or SLC39A2 or SLC39A10. PMID 14530970. MetaNetX MNXR105981. Closed in the default model.
- zinc [cytosol] → zinc [extracellular]. MAR06370, encoded by SLC30A1. PMID 12748859. MetaNetX MNXR105280. Closed in the default model.
- H+ [extracellular] + thiamin [extracellular] → H+ [cytosol] + thiamin [cytosol]. MAR06059, encoded by SLC19A2 or SLC19A3. PMID 14770311. MetaNetX MNXR104829. Closed in the default model.
- ATP [cytosol] + H2O [cytosol] + thiamin [cytosol] → ADP [cytosol] + H+ [cytosol] + Pi [cytosol] + thiamin [extracellular]. Transport of Thiamine, no gene assigned. PMID 10964259, 8254515. MetaNetX MNXR104816. Closed in the default model.
- thiamin [extracellular] ⇌ thiamin [cytosol]. Thiamine Transprot (Passive - Red Blood Cell), no gene assigned. PMID 21749716. MetaNetX MNXR104831.
- H+ [cytosol] + thiamin [extracellular] → H+ [extracellular] + thiamin [cytosol]. Thiamine Transport in via Proton Antiport, encoded by SLC19A2 or SLC19A3. MetaNetX MNXR104829. Closed in the default model.
- HCO3- [cytosol] + prostaglandin D2 [extracellular] + S-glutathionyl-2-4-dinitrobenzene [cytosol] → HCO3- [extracellular] + prostaglandin D2 [cytosol] + S-glutathionyl-2-4-dinitrobenzene [extracellular]. MAR06185, encoded by SLCO1B1. PMID 14579113, 11076396. MetaNetX MNXR106176. Closed in the default model.
- HCO3- [cytosol] + prostaglandin D2 [extracellular] + S-glutathionyl-ethacrynic acid [cytosol] → HCO3- [extracellular] + prostaglandin D2 [cytosol] + S-glutathionyl-ethacrynic acid [extracellular]. MAR06186, encoded by SLCO1B1. PMID 14579113, 11076396. MetaNetX MNXR106177. Closed in the default model.
- HCO3- [cytosol] + prostaglandin F2alpha [extracellular] + S-glutathionyl-2-4-dinitrobenzene [cytosol] → HCO3- [extracellular] + prostaglandin F2alpha [cytosol] + S-glutathionyl-2-4-dinitrobenzene [extracellular]. MAR06200, encoded by SLCO1B1. PMID 14579113, 11076396. MetaNetX MNXR106191. Closed in the default model.
- HCO3- [cytosol] + prostaglandin F2alpha [extracellular] + S-glutathionyl-ethacrynic acid [cytosol] → HCO3- [extracellular] + prostaglandin F2alpha [cytosol] + S-glutathionyl-ethacrynic acid [extracellular]. MAR06201, encoded by SLCO1B1. PMID 14579113, 11076396. MetaNetX MNXR106192. Closed in the default model.
- deoxyinosine [extracellular] + Na+ [extracellular] → deoxyinosine [cytosol] + Na+ [cytosol]. MAR06354, encoded by SLC28A2 or SLC28A3. PMID 12856181, 10772724. MetaNetX MNXR106296. Closed in the default model.
- deoxyinosine [cytosol] → deoxyinosine [extracellular]. MAR06369, encoded by SLC29A1 or SLC29A2. PMID 12838422, 12006583, 14747464, 16595656, 17187757, 17279066, 7479738. MetaNetX MNXR97466.
- deoxyinosine [extracellular] + 2 Na+ [extracellular] → deoxyinosine [cytosol] + 2 Na+ [cytosol]. MAR06365, encoded by SLC28A3. PMID 12856181.
- nitrite [cytosol] ⇌ nitrite [extracellular]. MAR06991, no gene assigned. Rhea 28986, 28983.
- H+ [extracellular] + nitrite [extracellular] → H+ [cytosol] + nitrite [cytosol]. Nitrite Dioxide Transport, Assumed Diffusion, no gene assigned. Rhea 28982, 28979; MetaNetX MNXR101984. Closed in the default model.
- ATP [cytosol] + 2 Ca2+ [cytosol] + H2O [cytosol] → ADP [cytosol] + 2 Ca2+ [extracellular] + H+ [cytosol] + Pi [cytosol]. MAR07629 (EC 3.6.3.8), encoded by ATP2C1 or ATP2B4 or ATP2C2 or ATP2B3 or ATP2B1 or ATP2A3 or ATP2B2 or ATP2A2 or ATP2A1. MetaNetX MNXR96438. Closed in the default model.
- Ca2+ [extracellular] + 4 Na+ [cytosol] + NH4+ [extracellular] → Ca2+ [cytosol] + 4 Na+ [extracellular] + NH4+ [cytosol]. Na+/Ca2+-NH4+ Antiport, encoded by SLC24A1 or SLC24A2. PMID 10484410, 10662833, 11294880, 12379639, 14770312, 9478004. MetaNetX MNXR101921. Closed in the default model.
- Ca2+ [cytosol] + 3 Na+ [extracellular] → Ca2+ [extracellular] + 3 Na+ [cytosol]. MAR07630, encoded by SLC8A3 or SLC8A2 or SLC8A1. MetaNetX MNXR96461. Closed in the default model.
- Ca2+ [cytosol] + H+ [extracellular] + homocarnosine [cytosol] ⇌ Ca2+ [extracellular] + H+ [cytosol] + homocarnosine [extracellular]. Transport of Homocarnosine, no gene assigned. PMID 24514908.
- Ca2+ [extracellular] → Ca2+ [cytosol]. Calcium (Ca+2) Transport via Diffusion (Extracellular to Cytosol), no gene assigned. PMID 21749716. MetaNetX MNXR96436. Closed in the default model.
- Ca2+ [cytosol] + K+ [cytosol] + 4 Na+ [extracellular] → Ca2+ [extracellular] + K+ [extracellular] + 4 Na+ [cytosol]. MAR07631, encoded by SLC24A1 or SLC24A4 or SLC24A2 or SLC24A3 or SLC24A5. MetaNetX MNXR101920. Closed in the default model.
- Ca2+ [cytosol] + 4 Na+ [extracellular] + NH3 [cytosol] → Ca2+ [extracellular] + 4 Na+ [cytosol] + NH3 [extracellular]. MAR07632, encoded by SLC24A1 or SLC24A2. MetaNetX MNXR101921. Closed in the default model.
- ATP [cytosol] + Ca2+ [cytosol] + H2O [cytosol] → ADP [cytosol] + Ca2+ [extracellular] + H+ [extracellular] + Pi [cytosol]. Ca ATPase (EC 3.6.3.6), encoded by ATP2B4 or ATP2B3 or ATP2B1 or ATP2B2. PMID 7876199, 8396145. MetaNetX MNXR96438.
- D-aspartate [extracellular] + H+ [extracellular] + K+ [cytosol] + 3 Na+ [extracellular] → D-aspartate [cytosol] + H+ [cytosol] + K+ [extracellular] + 3 Na+ [cytosol]. MAR07639, encoded by SLC1A3 or SLC1A6 or SLC1A1 or SLC1A2 or SLC1A7. MetaNetX MNXR96082. Closed in the default model.
- D-aspartate [cytosol] ⇌ D-aspartate [peroxisome]. MAR07640, no gene assigned. MetaNetX MNXR96081.
- D-aspartate [cytosol] ⇌ D-aspartate [extracellular]. D-Aspartate Transport, Extracellular, no gene assigned. MetaNetX MNXR96081.
- ATP [cytosol] + estradiol-17beta 3-glucuronide [cytosol] + H2O [cytosol] → ADP [cytosol] + estradiol-17beta 3-glucuronide [extracellular] + H+ [cytosol] + Pi [cytosol]. MAR07650, encoded by ABCC4. MetaNetX MNXR97953.
- estradiol-17beta 3-glucuronide [extracellular] + HCO3- [cytosol] → estradiol-17beta 3-glucuronide [cytosol] + HCO3- [extracellular]. MAR07651, encoded by SLCO1A2 or SLCO4A1 or SLCO1B3 or SLCO1B1 or SLCO1C1. MetaNetX MNXR97952.
- estradiol-17beta 3-glucuronide [cytosol] ⇌ estradiol-17beta 3-glucuronide [endoplasmic reticulum]. MAR07649, encoded by SLCO1A2 or SLCO4A1 or SLCO1B3 or SLCO1B1 or SLCO1C1. MetaNetX MNXR97954.
- ATP [cytosol] + estradiol-17beta 3-glucuronide [extracellular] + H2O [cytosol] → ADP [cytosol] + estradiol-17beta 3-glucuronide [cytosol] + H+ [cytosol] + Pi [cytosol]. 17Beta-Estradiol 3-Glucosiduronic Acid Transport by ABCa8, encoded by ABCA8. Closed in the default model.
- biotin [extracellular] + H+ [extracellular] → biotin [cytosol] + H+ [cytosol]. MAR07666, encoded by SLC16A1. MetaNetX MNXR96334.
- biotin [cytosol] ⇌ biotin [nucleus]. MAR07665, no gene assigned. Rhea 28461, 28458; MetaNetX MNXR96333.
- biotin [cytosol] → biotin [extracellular]. Release of Biotin Across the Basolatral Membrane, no gene assigned. PMID 1953660, 21749321. Rhea 28459, 28458; MetaNetX MNXR96333.
- ATP [cytosol] + biotin [extracellular] + H2O [cytosol] + 2 Na+ [extracellular] → ADP [cytosol] + biotin [cytosol] + H+ [cytosol] + 2 Na+ [cytosol] + Pi [cytosol]. MAR07667, encoded by SLC5A6. MetaNetX MNXR96336.
- biotin [extracellular] + 2 Na+ [extracellular] → biotin [cytosol] + 2 Na+ [cytosol]. MAR09609, encoded by SLC5A6.
- ATP [cytosol] + biotin [extracellular] + H2O [cytosol] + Na+ [extracellular] → ADP [cytosol] + biotin [cytosol] + H+ [cytosol] + Na+ [cytosol] + Pi [cytosol]. Biotin Transport via Sodium Symport, encoded by SLC5A6. PMID 10329687, 10334869, 12646417, 15561972, 9516450. MetaNetX MNXR96336.
- biotin [extracellular] + H+ [cytosol] → biotin [cytosol] + H+ [extracellular]. Biotin Uptake (Antiport), encoded by SLC19A3. PMID 14770311, 15623830. MetaNetX MNXR96337. Closed in the default model.
- vitamin D3 [cytosol] → vitamin D3 [extracellular]. MAR08015, no gene assigned. MetaNetX MNXR105203.
- 2 HCO3- [cytosol] + Na+ [cytosol] → 2 HCO3- [extracellular] + Na+ [extracellular]. MAR08076, encoded by SLC4A7 or SLC4A4 or SLC4A9 or SLC4A5. MetaNetX MNXR94798. Closed in the default model.
- 3 HCO3- [cytosol] + Na+ [cytosol] → 3 HCO3- [extracellular] + Na+ [extracellular]. MAR08077, encoded by SLC4A7 or SLC4A4 or SLC4A9 or SLC4A5. MetaNetX MNXR94894. Closed in the default model.
- acetone [extracellular] + H+ [extracellular] → acetone [cytosol] + H+ [cytosol]. MAR08364, encoded by SLC16A7 or SLC16A3 or SLC16A1. MetaNetX MNXR95230.
- acetone [cytosol] + H+ [inner mitochondria] → acetone [mitochondria] + H+ [mitochondria]. MAR08365, encoded by SLC16A1. MetaNetX MNXR95230.
- acetone [mitochondria] → acetone [extracellular]. Free Diffusion, no gene assigned. PMID 4358819.
- bilirubin [extracellular] + HCO3- [cytosol] → bilirubin [cytosol] + HCO3- [extracellular]. MAR08635, encoded by SLCO1B1. MetaNetX MNXR96261. Closed in the default model.
- 2 ATP [cytosol] + 2 H2O [cytosol] + 3 L-metanephrine [cytosol] → 2 ADP [cytosol] + 2 H+ [cytosol] + 3 L-metanephrine [extracellular] + 2 Pi [cytosol]. MAR08922, no gene assigned. MetaNetX MNXR101465.
- L-metanephrine [extracellular] → L-metanephrine [cytosol]. Transport of Metanephrine, no gene assigned. PMID 24870542. Closed in the default model.
- ATP [cytosol] + H2O [cytosol] + L-metanephrine [cytosol] → ADP [cytosol] + H+ [cytosol] + L-metanephrine [extracellular] + Pi [cytosol]. Metanephrine Secretion via Secretory Vesicle (ATP Driven) (EC 1.1.1.37), no gene assigned. MetaNetX MNXR101465. Closed in the default model.
- ATP [cytosol] + H2O [cytosol] + phylloquinone [extracellular] → ADP [cytosol] + H+ [cytosol] + phylloquinone [cytosol] + Pi [cytosol]. MAR08923, no gene assigned. MetaNetX MNXR102652. Closed in the default model.
- phylloquinone [cytosol] → phylloquinone [extracellular]. Transport of Vitamin K into Lymph, no gene assigned. PMID 18841274. MetaNetX MNXR105205. Closed in the default model.
- D-proline [extracellular] + H+ [extracellular] → D-proline [cytosol] + H+ [cytosol]. MAR08929, encoded by SLC36A1. MetaNetX MNXR103188. Closed in the default model.
- D-proline [cytosol] → D-proline [extracellular]. D-Proline Transport, Extracellular, no gene assigned. MetaNetX MNXR103209. Closed in the default model.
- HCO3- [cytosol] + prostaglandin D2 [extracellular] → HCO3- [extracellular] + prostaglandin D2 [cytosol]. MAR08932, encoded by SLCO2A1. MetaNetX MNXR103198. Closed in the default model.
- etiocholanolone [cytosol] ⇌ etiocholanolone [extracellular]. MAR09178, no gene assigned.
- D-ornithine [cytosol] ⇌ D-ornithine [extracellular]. MAR09180, no gene assigned.
- creatinine [cytosol] ⇌ creatinine [extracellular]. MAR09195, encoded by SLC22A2.
- creatinine [extracellular] + H+ [extracellular] → creatinine [cytosol] + H+ [cytosol]. MAR09619, encoded by SLC47A1 or SLC47A2. Closed in the default model.
- coproporphyrin I [cytosol] ⇌ coproporphyrin I [extracellular]. MAR09649, no gene assigned.
- coproporphyrin I [extracellular] + HCO3- [cytosol] → coproporphyrin I [cytosol] + HCO3- [extracellular]. Transport by OATP1B Carriers into Extracellular Space, encoded by SLCO1B3 or SLCO1B1. PMID 26383540. Closed in the default model.
- ATP [cytosol] + coproporphyrin I [cytosol] + H2O [cytosol] → ADP [cytosol] + coproporphyrin I [extracellular] + H+ [cytosol] + Pi [cytosol]. Transport by Atb Binding Cassette Transporter ABCc2 into Extracellular Space (EC 3.6.3.44), encoded by ABCC2. PMID 19656454. Closed in the default model.
- coproporphyrin III [cytosol] ⇌ coproporphyrin III [extracellular]. MAR09650, no gene assigned.
- coproporphyrin III [extracellular] + HCO3- [cytosol] → coproporphyrin III [cytosol] + HCO3- [extracellular]. Transport by OATP1B Carriers into Extracellular Space (EC 3.6.3.44), encoded by SLCO1B3 or SLCO1B1 or SLCO2B1. PMID 26383540. Closed in the default model.
- ATP [cytosol] + coproporphyrin III [cytosol] + H2O [cytosol] → ADP [cytosol] + coproporphyrin III [extracellular] + H+ [cytosol] + Pi [cytosol]. Transport by Atb Binding Cassette Transporter ABCc2 into Extracellular Space, encoded by ABCC2 or ABCB6. PMID 19656454, 25573285. Closed in the default model.
- vitamin D3 [cytosol] + H+ [inner mitochondria] → H+ [mitochondria] + vitamin D3 [mitochondria]. MAR02116, encoded by FOSL1.
- vitamin D3 [mitochondria] → vitamin D3 [cytosol]. Vitamin D3 Transport from Mitochondria, no gene assigned. MetaNetX MNXR105203.
- vitamin D3 [cytosol] → vitamin D3 [mitochondria]. Vitamin D3 Transport in Mitochondria, no gene assigned. MetaNetX MNXR105203. Closed in the default model.
- calcitriol [cytosol] ⇌ calcitriol [mitochondria]. MAR02127, no gene assigned.
- calcitriol + H+ + NADPH + O2 → calcitetrol + H2O + NADP+ in the mitochondria. MAR02141 (EC 1.14.13.126), encoded by CYP24A1. KEGG R09515.
- 5-aminolevulinate [cytosol] → 5-aminolevulinate [mitochondria]. MAR04743, no gene assigned. Rhea 64819, 64816; MetaNetX MNXR95062. Closed in the default model.
- ATP [mitochondria] + dADP [cytosol] → ATP [cytosol] + dADP [mitochondria]. MAR06332, encoded by SLC25A19. PMID 14598172. MetaNetX MNXR97631.
- dADP [mitochondria] + dCDP [cytosol] ⇌ dADP [cytosol] + dCDP [mitochondria]. MAR07804, encoded by SLC25A19. MetaNetX MNXR97628.
- ADP [mitochondria] + dADP [cytosol] → ADP [cytosol] + dADP [mitochondria]. MAR06335, encoded by SLC25A19. PMID 14598172. MetaNetX MNXR97630.
- dADP [mitochondria] + dGDP [cytosol] ⇌ dADP [cytosol] + dGDP [mitochondria]. MAR07806, encoded by SLC25A19. MetaNetX MNXR97629.
- dADP [cytosol] + dUDP [mitochondria] ⇌ dADP [mitochondria] + dUDP [cytosol]. MAR07812, encoded by SLC25A19. MetaNetX MNXR97634.
- dADP [cytosol] + dTDP [mitochondria] ⇌ dADP [mitochondria] + dTDP [cytosol]. MAR07820, encoded by SLC25A19. MetaNetX MNXR97642.
- dADP [mitochondria] + dUTP [cytosol] → dADP [cytosol] + dUTP [mitochondria]. MAR07831, encoded by SLC25A19. MetaNetX MNXR97653.
- dADP [mitochondria] + dTTP [cytosol] → dADP [cytosol] + dTTP [mitochondria]. MAR07838, encoded by SLC25A19. MetaNetX MNXR97662.
- dADP [mitochondria] + dCTP [cytosol] → dADP [cytosol] + dCTP [mitochondria]. MAR07844, encoded by SLC25A19. MetaNetX MNXR97667.
- dADP [mitochondria] + dGTP [cytosol] → dADP [cytosol] + dGTP [mitochondria]. MAR07847, encoded by SLC25A19. MetaNetX MNXR97672.
- dADP [mitochondria] + dATP [cytosol] → dADP [cytosol] + dATP [mitochondria]. MAR07854, encoded by SLC25A19. MetaNetX MNXR97175.
- dTDP [cytosol] + dUDP [mitochondria] ⇌ dTDP [mitochondria] + dUDP [cytosol]. MAR07808, encoded by SLC25A19. MetaNetX MNXR97632.
- dGDP [cytosol] + dTDP [mitochondria] ⇌ dGDP [mitochondria] + dTDP [cytosol]. MAR07818, encoded by SLC25A19. MetaNetX MNXR97641.
- dGDP [cytosol] + dUDP [mitochondria] ⇌ dGDP [mitochondria] + dUDP [cytosol]. MAR07810, encoded by SLC25A19. MetaNetX MNXR97633.
- dCDP [mitochondria] + dGDP [cytosol] ⇌ dCDP [cytosol] + dGDP [mitochondria]. MAR07824, encoded by SLC25A19. MetaNetX MNXR97644.
- dCDP [cytosol] + dUDP [mitochondria] ⇌ dCDP [mitochondria] + dUDP [cytosol]. MAR07814, encoded by SLC25A19. MetaNetX MNXR97635.
- dCDP [cytosol] + dTDP [mitochondria] ⇌ dCDP [mitochondria] + dTDP [cytosol]. MAR07822, encoded by SLC25A19. MetaNetX MNXR97643.
- dATP [cytosol] + dCDP [mitochondria] → dATP [mitochondria] + dCDP [cytosol]. MAR07830, encoded by SLC25A19. MetaNetX MNXR97652.
- ADP [mitochondria] + dCDP [cytosol] → ADP [cytosol] + dCDP [mitochondria]. MAR07825, encoded by SLC25A19. MetaNetX MNXR97646.
- dCDP [mitochondria] + dUTP [cytosol] → dCDP [cytosol] + dUTP [mitochondria]. MAR07832, encoded by SLC25A19. MetaNetX MNXR97654.
- ATP [mitochondria] + dCDP [cytosol] → ATP [cytosol] + dCDP [mitochondria]. MAR07826, encoded by SLC25A19. MetaNetX MNXR97647.
- dCDP [mitochondria] + dTTP [cytosol] → dCDP [cytosol] + dTTP [mitochondria]. MAR07840, encoded by SLC25A19. MetaNetX MNXR97664.
- dCDP [mitochondria] + dCTP [cytosol] → dCDP [cytosol] + dCTP [mitochondria]. MAR07841, encoded by SLC25A19. MetaNetX MNXR97204.
- dCDP [mitochondria] + dGTP [cytosol] → dCDP [cytosol] + dGTP [mitochondria]. MAR07852, encoded by SLC25A19. MetaNetX MNXR97676.
- ATP [mitochondria] + dTDP [cytosol] → ATP [cytosol] + dTDP [mitochondria]. MAR07815, encoded by SLC25A19. MetaNetX MNXR97639.
- dTDP [mitochondria] + dUTP [cytosol] → dTDP [cytosol] + dUTP [mitochondria]. MAR07827, encoded by SLC25A19. MetaNetX MNXR97649.
- ADP [mitochondria] + dTDP [cytosol] → ADP [cytosol] + dTDP [mitochondria]. MAR07816, encoded by SLC25A19. MetaNetX MNXR97640.
- dTDP [mitochondria] + dTTP [cytosol] → dTDP [cytosol] + dTTP [mitochondria]. MAR07836, encoded by SLC25A19. MetaNetX MNXR97660.
- dTDP [cytosol] → dTDP [nucleus]. MAR07856, no gene assigned. MetaNetX MNXR97803. Closed in the default model.
- dATP [cytosol] + dTDP [mitochondria] → dATP [mitochondria] + dTDP [cytosol]. MAR07848, encoded by SLC25A19. MetaNetX MNXR97673.
- dGTP [cytosol] + dTDP [mitochondria] → dGTP [mitochondria] + dTDP [cytosol]. MAR07850, encoded by SLC25A19. MetaNetX MNXR97675.
- ATP [mitochondria] + dUDP [cytosol] → ATP [cytosol] + dUDP [mitochondria]. MAR06334, encoded by SLC25A19. PMID 14598172. MetaNetX MNXR97637.
- dUDP [mitochondria] + dUTP [cytosol] → dUDP [cytosol] + dUTP [mitochondria]. MAR07828, encoded by SLC25A19. MetaNetX MNXR97650.
- ADP [mitochondria] + dUDP [cytosol] → ADP [cytosol] + dUDP [mitochondria]. MAR06337, encoded by SLC25A19. PMID 14598172. MetaNetX MNXR97636.
- dTTP [cytosol] + dUDP [mitochondria] → dTTP [mitochondria] + dUDP [cytosol]. MAR07835, encoded by SLC25A19. MetaNetX MNXR97659.
- dUDP [cytosol] → dUDP [nucleus]. MAR07858, no gene assigned. MetaNetX MNXR97812. Closed in the default model.
- dATP [cytosol] + dUDP [mitochondria] → dATP [mitochondria] + dUDP [cytosol]. MAR07839, encoded by SLC25A19. MetaNetX MNXR97663.
- dCTP [cytosol] + dUDP [mitochondria] → dCTP [mitochondria] + dUDP [cytosol]. MAR07842, encoded by SLC25A19. MetaNetX MNXR97665.
- dGTP [cytosol] + dUDP [mitochondria] → dGTP [mitochondria] + dUDP [cytosol]. MAR07849, encoded by SLC25A19. MetaNetX MNXR97674.
- dGDP [mitochondria] + dUTP [cytosol] → dGDP [cytosol] + dUTP [mitochondria]. MAR07829, encoded by SLC25A19. MetaNetX MNXR97651.
- ATP [mitochondria] + dGDP [cytosol] → ATP [cytosol] + dGDP [mitochondria]. MAR06333, encoded by SLC25A19. PMID 14598172. MetaNetX MNXR97648.
- dGDP [mitochondria] + dTTP [cytosol] → dGDP [cytosol] + dTTP [mitochondria]. MAR07837, encoded by SLC25A19. MetaNetX MNXR97661.
- ADP [mitochondria] + dGDP [cytosol] → ADP [cytosol] + dGDP [mitochondria]. MAR06336, encoded by SLC25A19. PMID 14598172. MetaNetX MNXR106294.
- dCTP [cytosol] + dGDP [mitochondria] → dCTP [mitochondria] + dGDP [cytosol]. MAR07843, encoded by SLC25A19. MetaNetX MNXR97666.
- dGDP [mitochondria] + dGTP [cytosol] → dGDP [cytosol] + dGTP [mitochondria]. MAR07851, encoded by SLC25A19. MetaNetX MNXR97327.
- dATP [cytosol] + dGDP [mitochondria] → dATP [mitochondria] + dGDP [cytosol]. MAR07853, encoded by SLC25A19. MetaNetX MNXR97677.
- D-ornithine [cytosol] → D-ornithine [peroxisome]. MAR09179, no gene assigned. Closed in the default model.
- D-ornithine [peroxisome] + H+ [cytosol] ⇌ D-ornithine [cytosol] + H+ [peroxisome]. Transport of Ornithine, Peroxisomal, no gene assigned. PMID 12807890.
- D-ornithine [cytosol] + H+ [extracellular] → D-ornithine [extracellular] + H+ [cytosol]. Transport of Ornithine, Extracellular Space, no gene assigned. PMID 12807890. Closed in the default model.
- N-acetylneuraminate [cytosol] ⇌ N-acetylneuraminate [nucleus]. MAR05424, no gene assigned. Rhea 28994, 28991; MetaNetX MNXR95292.
- PI pool [cytosol] ⇌ PI pool [nucleus]. MAR08828, no gene assigned. MetaNetX MNXR102336.
- GMP [cytosol] → GMP [nucleus]. MAR08894, no gene assigned. MetaNetX MNXR100386. Closed in the default model.
- H+ [cytosol] + N-acetylneuraminate [cytosol] ⇌ H+ [lysosome] + N-acetylneuraminate [lysosome]. MAR07196, encoded by SLC17A5. Rhea 28990, 28987; MetaNetX MNXR95291.
- GMP [cytosol] → GMP [lysosome]. MAR07727, no gene assigned. Closed in the default model.
- GMP [cytosol] ⇌ GMP [Golgi apparatus]. MAR07331, no gene assigned. MetaNetX MNXR100386.
- GDP-L-fucose [cytosol] + GMP [Golgi apparatus] ⇌ GDP-L-fucose [Golgi apparatus] + GMP [cytosol]. MAR07733, encoded by SLC35C1. MetaNetX MNXR100089.
- 7alpha-hydroxycholest-4-en-3-one [cytosol] ⇌ 7alpha-hydroxycholest-4-en-3-one [endoplasmic reticulum]. MAR01672, no gene assigned. PMID 12543708. MetaNetX MNXR105234.
- 7alpha-hydroxycholest-4-en-3-one [endoplasmic reticulum] + ATP [endoplasmic reticulum] + H2O [endoplasmic reticulum] → 7alpha-hydroxycholest-4-en-3-one [cytosol] + ADP [endoplasmic reticulum] + H+ [endoplasmic reticulum] + Pi [endoplasmic reticulum]. Active Transport, no gene assigned. PMID 12543708. MetaNetX MNXR105427. Closed in the default model.
- 7alpha-hydroxycholest-4-en-3-one [cytosol] + ATP [cytosol] + H2O [cytosol] → ADP [cytosol] + H+ [cytosol] + Pi [cytosol] + 7alpha-hydroxycholest-4-en-3-one [extracellular]. Transport of 7Alpha-Hydroxycholest-4-En-3-One, Active Transport, encoded by ABCB11 or ABCC3 or ABCC11. PMID 19498215. Closed in the default model.
- 7alpha-hydroxycholest-4-en-3-one [cytosol] + Na+ [cytosol] ⇌ Na+ [extracellular] + 7alpha-hydroxycholest-4-en-3-one [extracellular]. Transport of 7Alpha-Hydroxycholest-4-En-3-One, Sodium Symport, encoded by SLC10A1. PMID 19498215.
- apoB100 [cytosol] → apoB100 [endoplasmic reticulum]. MAR05203, no gene assigned. PMID 12006608. Closed in the default model.
- apoE [cytosol] → apoE [endoplasmic reticulum]. MAR05211, no gene assigned. PMID 12006608. Closed in the default model.
- etiocholanolone [cytosol] ⇌ etiocholanolone [endoplasmic reticulum]. MAR09177, no gene assigned.
- ATP [cytosol] + etiocholanolone [endoplasmic reticulum] + H2O [cytosol] → ADP [cytosol] + etiocholanolone [cytosol] + H+ [cytosol] + Pi [cytosol]. Transport of 3Alpha-Hydroxy-5Beta-Androstan-17-One, Endoplasmatic Reticulum, no gene assigned. PMID 15290871. Closed in the default model.
- ATP [cytosol] + etiocholanolone [cytosol] + H2O [cytosol] → ADP [cytosol] + etiocholanolone [extracellular] + H+ [cytosol] + Pi [cytosol]. Transport of 3Alpha-Hydroxy-5Beta-Androstan-17-One, Extracellular, encoded by ABCB1. PMID 15290871.
- Pristanoyl Coenzyme A [peroxisome] → Pristanoyl Coenzyme A [cytosol]. Transport of Pristanoyl Coenzyme A, Peroxisomal, no gene assigned. MetaNetX MNXR103184. Closed in the default model.
- ATP [cytosol] + H2O [cytosol] + Pristanoyl Coenzyme A [cytosol] → ADP [cytosol] + H+ [cytosol] + Pi [cytosol] + Pristanoyl Coenzyme A [peroxisome]. Transport of Pristanoylcoa from Cytosol to Peroxisomes., encoded by ABCD3. PMID 11356164. MetaNetX MNXR103183.
- ATP [cytosol] + H2O [cytosol] + PS-LD pool [extracellular] → ADP [cytosol] + H+ [cytosol] + Pi [cytosol] + PS-LD pool [cytosol]. Phosphatidylserine Flippase, encoded by ATP8A1 or ATP10A. PMID 10198212, 10856717, 11353404. MetaNetX MNXR103247. Closed in the default model.
- ATP [cytosol] + H2O [cytosol] + PS-LD pool [cytosol] → ADP [cytosol] + H+ [cytosol] + Pi [cytosol] + PS-LD pool [mitochondria]. Phosphatidylserine Flippase, encoded by ATP8A1 or ATP10A. PMID 10198212, 10856717, 11353404. MetaNetX MNXR103249.
- PS-LD pool [extracellular] ⇌ PS-LD pool [cytosol]. Transport of Phosphatidylserine (EC 2.7.8.8), no gene assigned. MetaNetX MNXR103316.
- ATP [cytosol] + H2O [cytosol] + PS-LD pool [cytosol] → ADP [cytosol] + H+ [cytosol] + Pi [cytosol] + PS-LD pool [extracellular]. Phosphatidylserine Transport by ABCa1, encoded by ABCA1.
- cholesterol-ester pool [extracellular] ⇌ cholesterol-ester pool [cytosol]. Cholesterol Ester Transporter, no gene assigned. PMID 12840657. MetaNetX MNXR105236.
- cholesterol-ester pool [cytosol] → cholesterol-ester pool [extracellular]. Transport of Cholesterol Ester, no gene assigned. Closed in the default model.
- HCO3- [cytosol] → HCO3- [mitochondria]. Free Diffusion, no gene assigned. PMID 911815. Rhea 28698, 28695; MetaNetX MNXR100484. Closed in the default model.
- cobamide-coenzyme [cytosol] → cobamide-coenzyme [extracellular]. Release of B12 by SIMPle Diffusion, no gene assigned. MetaNetX MNXR96480.
- cobamide-coenzyme [extracellular] → cobamide-coenzyme [cytosol]. Transport of Adenosylcobalamin into the Intestine, encoded by CUBN and CBLIF and AMN. PMID 19832808.
- H+ [extracellular] + Glycylproline [extracellular] → H+ [cytosol] + Glycylproline [cytosol]. Transport of Glycylproline by the Apical Pept1 Amino Acid Transporters, encoded by SLC15A1. PMID 7858848, 14965252, 14977407, 10330047. MetaNetX MNXR100359. Closed in the default model.
- Glycylproline [cytosol] ⇌ Glycylproline [extracellular]. Transport of Glycylproline, no gene assigned. PMID 24870542.
- H+ [extracellular] + Leucylleucine [extracellular] → H+ [cytosol] + Leucylleucine [cytosol]. Transport of Leucylleucine by the Apical Pept1 Amino Acid Transporters, encoded by SLC15A1. PMID 7858848, 14965252, 14977407, 10330047. MetaNetX MNXR101051. Closed in the default model.
- Leucylleucine [cytosol] ⇌ Leucylleucine [extracellular]. Transport of Leucylleucine, Reversible, no gene assigned. PMID 24870542.
- H+ [extracellular] + L-Prolinylglycine [extracellular] → H+ [cytosol] + L-Prolinylglycine [cytosol]. Transport of Prolylglycine by the Apical Pept1 Amino Acid Transporters, encoded by SLC15A1. PMID 7858848, 14965252, 14977407, 10330047. MetaNetX MNXR103189. Closed in the default model.
- L-Prolinylglycine [cytosol] ⇌ L-Prolinylglycine [extracellular]. Transport of Prolylglycine, no gene assigned. PMID 24870542.
- ATP [cytosol] + H2O [cytosol] + retinal [extracellular] → ADP [cytosol] + H+ [cytosol] + Pi [cytosol] + retinal [cytosol]. Vitamin Transport by ABCa4, encoded by ABCA4. Closed in the default model.
- retinal [cytosol] ⇌ retinal [extracellular]. Transport of Retinal, no gene assigned. PMID 24870542.
- Na+ [cytosol] + O-propanoylcarnitine [cytosol] → Na+ [extracellular] + O-propanoylcarnitine [extracellular]. Transport of O-Propanoylcarnitine, encoded by SLC22A5. Closed in the default model.
- O-propanoylcarnitine [cytosol] ⇌ O-propanoylcarnitine [extracellular]. Transport of O-Propanoylcarnitine, Sodium Symport, no gene assigned.
- O-propanoylcarnitine [extracellular] → O-propanoylcarnitine [cytosol]. Transport of O-Propanoylcarnitine, no gene assigned. Closed in the default model.
- (6Z,9Z)-octadecadienoylcarnitine [cytosol] + Na+ [cytosol] → Na+ [extracellular] + (6Z,9Z)-octadecadienoylcarnitine [extracellular]. Transport of 6Z,9Z-Octadecadienoylcarnitine, encoded by SLC22A5. Closed in the default model.
- (6Z,9Z)-octadecadienoylcarnitine [extracellular] ⇌ (6Z,9Z)-octadecadienoylcarnitine [cytosol]. Transport of 6Z,9Z-Octadecadienoylcarnitine, no gene assigned.
- Na+ [cytosol] + octadecenoylcarnitine(5) [cytosol] → Na+ [extracellular] + octadecenoylcarnitine(5) [extracellular]. Transport of L-Oleoylcarnitine, encoded by SLC22A5. Closed in the default model.
- octadecenoylcarnitine(5) [extracellular] ⇌ octadecenoylcarnitine(5) [cytosol]. Transport of L-Oleoylcarnitine, no gene assigned.
- Na+ [cytosol] + stearoylcarnitine [cytosol] → Na+ [extracellular] + stearoylcarnitine [extracellular]. Transport of O-Octadecanoyl-R-Carnitine, encoded by SLC22A5. Closed in the default model.
- stearoylcarnitine [extracellular] ⇌ stearoylcarnitine [cytosol]. Transport of O-Octadecanoyl-R-Carnitine, no gene assigned.
- Na+ [cytosol] + palmitoleoyl-carnitine [cytosol] → Na+ [extracellular] + palmitoleoyl-carnitine [extracellular]. Transport of Palmitoleoyl-Carnitine, encoded by SLC22A5. Closed in the default model.
- palmitoleoyl-carnitine [extracellular] ⇌ palmitoleoyl-carnitine [cytosol]. Transport of Palmitoleoyl-Carnitine, no gene assigned.
- (9E)-octadecenoylcarnitine [cytosol] + Na+ [cytosol] → Na+ [extracellular] + (9E)-octadecenoylcarnitine [extracellular]. Transport of Elaidic Carnitine, Sodium Symport (EC 3.1.1.4), no gene assigned. Closed in the default model.
- (9E)-octadecenoylcarnitine [extracellular] ⇌ (9E)-octadecenoylcarnitine [cytosol]. Transport of Elaidic Carnitine, no gene assigned.
- (9E)-octadecenoylcarnitine [cytosol] → (9E)-octadecenoylcarnitine [extracellular]. Transport of Elaidic Carnitine by Diffusion, no gene assigned. Closed in the default model.
- Na+ [cytosol] + tetradecenoylcarnitine(5) [cytosol] ⇌ Na+ [extracellular] + tetradecenoylcarnitine(5) [extracellular]. Transport of Tetradecanoyl Carnitine, Sodium Symport (EC 3.1.1.4), no gene assigned.
- tetradecenoylcarnitine(5) [extracellular] → tetradecenoylcarnitine(5) [cytosol]. Transport of Tetradecanoyl Carnitine, no gene assigned. Closed in the default model.
- 12(S)-HPETE [cytosol] + ATP [cytosol] + H2O [cytosol] → 12(S)-HPETE [extracellular] + ADP [cytosol] + H+ [cytosol] + Pi [cytosol]. Transport of 12-Hydroperoxyeicosa-5, 8, 10, 14-Tetraenoate, by FATP (EC 3.1.1.4), no gene assigned. PMID 9831619, 5555776, 23104810. Closed in the default model.
- 12(S)-HPETE [extracellular] → 12(S)-HPETE [cytosol]. Transport of 12-Hydroperoxyeicosa-5, 8, 10, 14-Tetraenoate, by Diffusion, no gene assigned. PMID 17494091, 17164132, 8593700.
- 15(S)-HPETE [cytosol] + ATP [cytosol] + H2O [cytosol] → ADP [cytosol] + H+ [cytosol] + Pi [cytosol] + 15(S)-HPETE [extracellular]. Transport of 15(S)-HPETE, Active Transport (EC 3.1.1.4), no gene assigned. PMID 23104810. Closed in the default model.
- 15(S)-HPETE [extracellular] → 15(S)-HPETE [cytosol]. Transport of 15(S)-HPETE, Diffusion, no gene assigned. PMID 17494091, 17164132, 8593700.
- 5-aminolevulinate [cytosol] + 2 H+ [cytosol] ⇌ 2 H+ [extracellular] + 5-aminolevulinate [extracellular]. Transport of 5-Amino-4-Oxopentanoate, Proton Symport (EC 3.1.1.4), no gene assigned. PMID 11752223.
- H+ [extracellular] + 5-aminolevulinate [extracellular] → 5-aminolevulinate [cytosol] + H+ [cytosol]. 5-Aminolevulinate Transport in via Proton Symport, no gene assigned. PMID 21749716. MetaNetX MNXR95061. Closed in the default model.
- 11,12-EET [cytosol] + ATP [cytosol] + H2O [cytosol] → ADP [cytosol] + H+ [cytosol] + Pi [cytosol] + 11,12-EET [extracellular]. Transport of 11, 12-EET, FATP, no gene assigned. PMID 23104810. Closed in the default model.
- 11,12-EET [extracellular] → 11,12-EET [cytosol]. Transport of 11, 12-EET, Diffusion, no gene assigned. PMID 17494091, 17164132, 8593700.
- 14,15-EET [cytosol] + ATP [cytosol] + H2O [cytosol] → ADP [cytosol] + H+ [cytosol] + Pi [cytosol] + 14,15-EET [extracellular]. Transport of 14, 15-EET, Active Transport, no gene assigned. PMID 9831619, 5555776, 23104810. Closed in the default model.
- 14,15-EET [extracellular] → 14,15-EET [cytosol]. Transport of 14, 15-EET, Diffusion, no gene assigned. PMID 17494091, 17164132, 8593700.
- 12(S)-HHT [cytosol] + ATP [cytosol] + H2O [cytosol] → ADP [cytosol] + H+ [cytosol] + Pi [cytosol] + 12(S)-HHT [extracellular]. Transport of 12S-HHT, FATP, no gene assigned. PMID 24653705, 9831619, 5555776, 23104810.
- 12(S)-HHT [extracellular] → 12(S)-HHT [cytosol]. Transport of 12S-HHT by Diffusion, no gene assigned. PMID 17494091, 17164132, 8593700. Closed in the default model.
- 15(S)-HETrE [cytosol] + ATP [cytosol] + H2O [cytosol] → ADP [cytosol] + H+ [cytosol] + Pi [cytosol] + 15(S)-HETrE [extracellular]. Transport of 15-Hydroxy- (8Z, 11Z, 13E)-Eicosatrienoate, Active Transport, no gene assigned. PMID 24653705, 9831619, 5555776, 23104810. Closed in the default model.

Subsystem: Transport reactions